AGORA2 Bifidobacterium breve DSM 20213: Cell wall biosynthesis
Organism: Bifidobacterium breve DSM 20213
52 reactions and 18 genes.

1. R07384 (CDPEAS)
   CMP + 2 H+ + Plasmenylethanolamine <-> 1-Alkenyl-2-acylglycerol + CDP-ethanolamine(1-)  (cytosol)
   Genes: mraY or mraY

2. CDP-glycerol polyglycerophosphate glycerophosphotransferase (CDPGLYCGPT)
   N-Acetyl-beta-D-mannosaminyl-1,4-N-acetyl-D- glucosaminyldiphosphoundecaprenol + 45 CDPglycerol <-> 45 CMP + 45 H+ + Prenol-45n teichoic acid  (cytosol)

3. D-alanine-polyphosphoribitol ligase (ALAPGPL)
   45 D-alanine + 45 ATP + Prenol-45n teichoic acid -> 45 AMP + 45 H2O + 45 Diphosphate + Prenol-45n teichoic acid-alanine substituted  (cytosol)

4. Teichoic acid D-alanine substituted export (TECAAE)
   Peptidoglycan polymer (n-1 subunits) + Prenol-45n teichoic acid-alanine substituted <-> glycerol teichoic acid (n=45), linked, D-ala substituted + Undecaprenyl phosphate  (cytosol)
   Genes: BBBR_RS09230 and unknown gene

5. UDP-N-acetylglucosamine:undecaprenylphosphate N-acetylglucosamine -1-phosphate transferase (ACGAMT), EC 2.7.8.33
   UDP-N-acetyl-alpha-D-glucosamine(2-) + Undecaprenyl phosphate -> UMP + Undecaprenyl diphospho N-acetyl-glucosamine  (cytosol)
   Genes: BBBR_RS07665

6. Minor teichoic acid synthesis (n=30) (TECA4S)
   H2O + 30 UDP-N-acetyl-D-galactosamine(2-) + 30 UDPglucose <-> minor teichoic acid (acetylgalactosamine glucose phosphate, n=30) + 30 UDP + 30 UMP  (cytosol)

7. phospho-N-acetylmuramoyl-pentapeptide-transferase (gamma-glutamate) (PAPPT2), EC 2.7.8.13
   UDP-N-acetylmuramoyl-L-alanyl-gamma-D-glutamyl-L-lysyl-D-alanyl-D-alanine + Undecaprenyl phosphate -> Undecaprenyl-diphospho-N-acetylmuramoyl-L-alanyl-gamma-D-glutamyl-L-lysyl-D-alanyl-D-alanine + UMP  (cytosol)
   Genes: mraY or mraY

8. UDP-N-acetylglucosamine-N-acetylmuramyl-(pentapeptide)pyrophosphoryl-undecaprenol N-acetylglucosamine transferase (UAGPT2), EC 2.4.1.227
   Undecaprenyl-diphospho-N-acetylmuramoyl-L-alanyl-gamma-D-glutamyl-L-lysyl-D-alanyl-D-alanine + UDP-N-acetyl-alpha-D-glucosamine(2-) -> H+ + Undecaprenyl-diphospho-N-acetylmuramoyl-(N-acetylglucosamine)-L-alanyl-gamma-D-glutamyl-L-lysyl-D-alanyl-D-alanine + UDP  (cytosol)
   Genes: BBBR_RS06675 or BBBR_RS06675

9. glutamine synthetase (uaaGgla) (GLNSP2), EC 6.3.1.2
   ATP + Ammonium + Undecaprenyl-diphospho-N-acetylmuramoyl-(N-acetylglucosamine)-L-alanyl-gamma-D-glutamyl-L-lysyl-D-alanyl-D-alanine -> ADP + H+ + phosphate + Undecaprenyl-diphospho-N-acetylmuramoyl-(N-acetylglucosamine)-L-alanyl-D-isoglutaminyl-L-lysyl-D-alanyl-D-alanine  (cytosol)
   Genes: glnA or glnA

10. phospho-N-acetylmuramoyl-pentapeptide-transferase (meso-2,6-diaminopimelate) (PAPPT3), EC 2.7.8.13
   Undecaprenyl phosphate + UDP-N-acetylmuramoyl-L-alanyl-D-glutamyl-meso-2,6-diaminopimeloyl-D-alanyl-D-alanine -> Undecaprenyl-diphospho-N-acetylmuramoyl-L-alanyl-D-glutamyl-meso-2,6-diaminopimeloyl-D-alanyl-D-alanine + UMP  (cytosol)
   Genes: mraY or mraY

11. UDP-N-acetylglucosamine-N-acetylmuramyl-(pentapeptide)pyrophosphoryl-undecaprenol N-acetylglucosamine transferase (UAGPT3), EC 2.4.1.227
   UDP-N-acetyl-alpha-D-glucosamine(2-) + Undecaprenyl-diphospho-N-acetylmuramoyl-L-alanyl-D-glutamyl-meso-2,6-diaminopimeloyl-D-alanyl-D-alanine -> H+ + Undecaprenyl-diphospho-N-acetylmuramoyl-(N-acetylglucosamine)-L-ala-D-glu-meso-2,6-diaminopimeloyl-D-ala-D-ala + UDP  (cytosol)
   Genes: BBBR_RS06675 or BBBR_RS06675

12. glutamine synthetase (uaagmda) (GLNSP3), EC 6.3.1.2
   ATP + Ammonium + Undecaprenyl-diphospho-N-acetylmuramoyl-(N-acetylglucosamine)-L-ala-D-glu-meso-2,6-diaminopimeloyl-D-ala-D-ala -> ADP + H+ + phosphate + Undecaprenyl-diphospho-N-acetylmuramoyl-(N-acetylglucosamine)-L-alanyl-D-glutaminyl-meso-2,6-diaminopimeloyl-D-alanyl-D-alanine  (cytosol)
   Genes: glnA or glnA

13. Peptidoglycan subunit synthesis (PEPGLY)
   Peptidoglycan polymer (n-1 subunits) + H+ + Undecaprenyl-diphospho-N-acetylmuramoyl-(N-acetylglucosamine)-L-ala-D-glu-meso-2,6-diaminopimeloyl-D-ala-D-ala -> Peptidoglycan polymer (n subunits) + CO2 + Undecaprenyl diphosphate  (cytosol)
   Genes: BBBR_RS00775

14. undecaprenyl-diphosphatase (UDCPDP), EC 3.6.1.27
   H2O + Undecaprenyl diphosphate -> H+ + phosphate + Undecaprenyl phosphate  (cytosol)
   Genes: BBBR_RS04825

15. Teichoic acid glucose substituted export (TECAGE)
   Peptidoglycan polymer (n-1 subunits) + Prenol-45n teichoic acid-glucose substituted <-> glycerol teichoic acid (n=45), linked, glucose substituted + Undecaprenyl phosphate  (cytosol)
   Genes: BBBR_RS09230 and unknown gene

16. Teichoic acid unsubstituted export (TECAUE)
   Peptidoglycan polymer (n-1 subunits) + Prenol-45n teichoic acid <-> glycerol teichoic acid (n=45), linked, unsubstituted + Undecaprenyl phosphate  (cytosol)
   Genes: BBBR_RS09230 and unknown gene

17. Polyglycerol-phosphate alpha-glucosyltransferase (PGPGT)
   Prenol-45n teichoic acid + 45 UDPglucose <-> 45 H+ + Prenol-45n teichoic acid-glucose substituted + 45 UDP  (cytosol)

18. Ethanolamine ammonia-lyase (ETHAAL), EC 4.3.1.7
   Ethanolamine -> Acetaldehyde + Ammonium  (cytosol)
   Genes: purB or purB

19. glucosamine-1-phosphate N-acetyltransferase (G1PACT), EC 2.3.1.157
   Acetyl-CoA + D-Glucosamine 1-phosphate -> N-Acetyl-D-glucosamine 1-phosphate + CoA + H+  (cytosol)
   Genes: 518634.7.819_5_4.peg

20. glutamine synthetase (uaaAgld) (GLNSP1), EC 6.3.1.2
   ATP + Ammonium + Undecaprenyl-diphospho-N-acetylmuramoyl-(N-acetylglucosamine)-L-alanyl-D-glutamyl-L-lysyl-D-alanyl-D-alanine -> ADP + H+ + phosphate + Undecaprenyl-diphospho-N-acetylmuramoyl-(N-acetylglucosamine)-L-alanyl-D-glutaminyl-L-lysyl-D-alanyl-D-alanine  (cytosol)
   Genes: glnA or glnA

21. isoheptadecanoyl-UDP-glucosyltransferase (monoglucosyl) (IHDUDPMG)
   1,2-Diisoheptadecanoyl-sn-glycerol + UDPglucose <-> H+ + Monoglucosyl-1,2 diisoheptadecanoylglycerol + UDP  (cytosol)

22. isoheptadecanoyl-UDP-glucosyltransferase (diglucosyl) (IHDUDPG)
   Monoglucosyl-1,2 diisoheptadecanoylglycerol + UDPglucose <-> Diglucosyl-1,2 diisoheptadecanoylglycerol + H+ + UDP  (cytosol)

23. isoheptadecanoyl-lipoteichoic acid synthesis (n=24), linked, unsubstituted (TECA1SI17), EC 2.7.8.12
   24 CDPglycerol + Diglucosyl-1,2 diisoheptadecanoylglycerol <-> 24 CMP + 24 H+ + Isoheptadecanoyllipoteichoic acid (n=24), linked, unsubstituted  (cytosol)

24. Isoheptadecanoyl-lipoteichoic acid synthesis n=24 linked glucose substituted (TECA2SI17)
   Isoheptadecanoyllipoteichoic acid (n=24), linked, unsubstituted + 24 UDPglucose <-> 24 H+ + Isoheptadecanoyllipoteichoic acid (n=24), linked, glucose substituted + 24 UDP  (cytosol)

25. Isoheptadecanoyl-lipoteichoic acid synthesis n=24 unlinked D-alanine substituted (TECA3SI17)
   24 D-alanine + 24 ATP + Isoheptadecanoyllipoteichoic acid (n=24), linked, unsubstituted -> 24 AMP + 24 H2O + Isoheptadecanoyllipoteichoic acid (n=24), linked, D-alanine substituted + 24 Diphosphate  (cytosol)

26. isoheptadecanoyl-lipoteichoic acid synthesis (n=24), linked, N-acetylglucosamine substituted (TECA5SI17), EC 2.7.8.-
   Isoheptadecanoyllipoteichoic acid (n=24), linked, unsubstituted + 24 UDP-N-acetyl-alpha-D-glucosamine(2-) <-> 24 H+ + Isoheptadecanoyllipoteichoic acid (n=24), linked, N-acetyl-D-glucosamine + 24 UDP  (cytosol)
   Genes: BBBR_RS07665

27. phosphoglucosamine mutase (PGAMT), EC 5.4.2.10
   D-Glucosamine 1-phosphate <-> D-Glucosamine 6-phosphate  (cytosol)
   Genes: 518634.7.506_3.peg

28. Stearoyl-UDP-glucosyltransferase monoglucosyl (SUDPMGT)
   1,2-Diacyl-sn-glycerol (dioctadecanoyl, n-C18:0) + UDPglucose -> H+ + Monoglucosyl-1,2 distearoylglycerol + UDP  (cytosol)

29. Stearoyl-UDP-glucosyltransferase diglucosyl (SUDPDGT)
   Monoglucosyl-1,2 distearoylglycerol + UDPglucose -> Diglucosyl-1,2 distearoylglycerol + H+ + UDP  (cytosol)

30. stearoyl-lipoteichoic acid synthesis (n=24), linked, unsubstituted (TECA1S180), EC 2.7.8.12
   24 CDPglycerol + Diglucosyl-1,2 distearoylglycerol <-> 24 CMP + 24 H+ + Stearoyllipoteichoic acid (n=24), linked, unsubstituted  (cytosol)

31. Stearoyl-lipoteichoic acsd synthesis n=24 linked glucose substituted (TECA2S180)
   Stearoyllipoteichoic acid (n=24), linked, unsubstituted + 24 UDPglucose <-> 24 H+ + Stearoyllipoteichoic acid (n=24), linked, glucose substituted + 24 UDP  (cytosol)

32. Stearoyl-lipoteichoic acid synthesis n=24 unlinked D-alanine substituted (TECA3S180)
   24 D-alanine + 24 ATP + Stearoyllipoteichoic acid (n=24), linked, unsubstituted -> 24 AMP + 24 H2O + 24 Diphosphate + Stearoyllipoteichoic acid (n=24), linked, D-alanine substituted  (cytosol)

33. stearoyl-lipoteichoic acid synthesis (n=24), linked, N-acetylglucosamine substituted (TECA5S180), EC 2.7.8.-
   Stearoyllipoteichoic acid (n=24), linked, unsubstituted + 24 UDP-N-acetyl-alpha-D-glucosamine(2-) <-> 24 H+ + Stearoyllipoteichoic acid (n=24), linked, N-acetyl-D-glucosamine + 24 UDP  (cytosol)
   Genes: BBBR_RS07665

34. DTDP-4-Dehydrorhamnose 3, 5-Epimerase (TDPDRE), EC 5.1.3.13
   dTDP-4-dehydro-6-deoxy-alpha-D-glucose(2-) -> dTDP-4-dehydro-6-deoxy-L-mannose(2-)  (cytosol)
   Genes: BBBR_RS09245

35. anteisoheptadecanoyl-lipoteichoic acid synthesis (n=24), linked, unsubstituted (TECA1SAI17), EC 2.7.8.12
   24 CDPglycerol + Diglucosyl-1,2 dianteisoheptadecanoylglycerol <-> Anteisoheptadecanoyllipoteichoic acid (n=24), linked, unsubstituted + 24 CMP + 24 H+  (cytosol)

36. Anteisoheptadecanoyl-lipoteichoic acid synthesis n=24 linked glucose substituted (TECA2SAI17)
   Anteisoheptadecanoyllipoteichoic acid (n=24), linked, unsubstituted + 24 UDPglucose <-> Anteisoheptadecanoyllipoteichoic acid (n=24), linked, glucose substituted + 24 H+ + 24 UDP  (cytosol)

37. Anteisoheptadecanoyl-lipoteichoic acid synthesis n=24 unlinked D-alanine substituted (TECA3SAI17)
   Anteisoheptadecanoyllipoteichoic acid (n=24), linked, unsubstituted + 24 D-alanine + 24 ATP -> Anteisoheptadecanoyllipoteichoic acid (n=24), linked, D-alanine substituted + 24 AMP + 24 H2O + 24 Diphosphate  (cytosol)

38. anteisoheptadecanoyl-lipoteichoic acid synthesis (n=24), linked, N-acetylglucosamine substituted (TECA5SAI17), EC 2.7.8.-
   Anteisoheptadecanoyllipoteichoic acid (n=24), linked, unsubstituted + 24 UDP-N-acetyl-alpha-D-glucosamine(2-) <-> Anteisoheptadecanoyllipoteichoic acid (n=24), linked, N-acetyl-D-glucosamine + 24 H+ + 24 UDP  (cytosol)
   Genes: BBBR_RS07665

39. myristoyl-lipoteichoic acid synthesis (n=24), linked, N-acetylglucosamine substituted (TECA5S140), EC 2.7.8.-
   Myristoyllipoteichoic acid (n=24), linked, unsubstituted + 24 UDP-N-acetyl-alpha-D-glucosamine(2-) <-> 24 H+ + Myristoyllipoteichoic acid (n=24), linked, N-acetyl-D-glucosamine + 24 UDP  (cytosol)
   Genes: BBBR_RS07665

40. palmitoyl-lipoteichoic acid synthesis (n=24), linked, N-acetylglucosamine substituted (TECA5S160), EC 2.7.8.-
   Palmitoyllipoteichoic acid (n=24), linked, unsubstituted + 24 UDP-N-acetyl-alpha-D-glucosamine(2-) <-> 24 H+ + Palmitoyllipoteichoic acid (n=24), linked, N-acetyl-D-glucosamine + 24 UDP  (cytosol)
   Genes: BBBR_RS07665

41. anteisopentadecanoyl-lipoteichoic acid synthesis (n=24), linked, N-acetylglucosamine substituted (TECA5SAI15), EC 2.7.8.-
   Anteisopentadecanoyllipoteichoic acid (n=24), linked, unsubstituted + 24 UDP-N-acetyl-alpha-D-glucosamine(2-) <-> Anteisopentadecanoyllipoteichoic acid (n=24), linked, N-acetyl-D-glucosamine + 24 H+ + 24 UDP  (cytosol)
   Genes: BBBR_RS07665

42. isotetradecanoyl-lipoteichoic acid synthesis (n=24), linked, N-acetylglucosamine substituted (TECA5SI14), EC 2.7.8.-
   Isotetradecanoyllipoteichoic acid (n=24), linked, unsubstituted + 24 UDP-N-acetyl-alpha-D-glucosamine(2-) <-> 24 H+ + Isotetradecanoyllipoteichoic acid (n=24), linked, N-acetyl-D-glucosamine + 24 UDP  (cytosol)
   Genes: BBBR_RS07665

43. isopentadecanoyl-lipoteichoic acid synthesis (n=24), linked, N-acetylglucosamine substituted (TECA5SI15), EC 2.7.8.-
   Isopentadecanoyllipoteichoic acid (n=24), linked, unsubstituted + 24 UDP-N-acetyl-alpha-D-glucosamine(2-) <-> 24 H+ + Isopentadecanoyllipoteichoic acid (n=24), linked, N-acetyl-D-glucosamine + 24 UDP  (cytosol)
   Genes: BBBR_RS07665

44. isohexadecanoyl-lipoteichoic acid synthesis (n=24), linked, N-acetylglucosamine substituted (TECA5SI16), EC 2.7.8.-
   Isohexadecanoyllipoteichoic acid (n=24), linked, unsubstituted + 24 UDP-N-acetyl-alpha-D-glucosamine(2-) <-> 24 H+ + Isohexadecanoyllipoteichoic acid (n=24), linked, N-acetyl-D-glucosamine + 24 UDP  (cytosol)
   Genes: BBBR_RS07665

45. UDP-N-acetylenolpyruvoylglucosamine reductase (UAPGR), EC 1.1.1.158
   H+ + NADPH + UDP-N-acetyl-3-O-(1-carboxyvinyl)-D-glucosamine -> NADP+ + UDP-N-acetylmuramate  (cytosol)
   Genes: (BBBR_RS08520 or BBBR_RS08520) or BBBR_RS08205

46. UDP-N-acetylmuramoyl-L-alanine synthetase (UAMAS), EC 6.3.2.8
   L-alanine + ATP + UDP-N-acetylmuramate -> ADP + H+ + phosphate + UDP-N-acetylmuramoyl-L-alanine  (cytosol)
   Genes: murC

47. UDP-N-acetylmuramoyl-L-alanyl-D-glutamate synthetase (UAMAGS), EC 6.3.2.9
   ATP + D-Glutamate + UDP-N-acetylmuramoyl-L-alanine -> ADP + H+ + phosphate + UDP-N-acetylmuramoyl-L-alanyl-D-glutamate  (cytosol)
   Genes: murD or murD

48. UDP-N-acetylmuramoyl-L-alanyl-D-glutamate:L-lysine ligase (AMAGLL)
   ATP + L-lysine + UDP-N-acetylmuramoyl-L-alanyl-D-glutamate <-> ADP + H+ + phosphate + UDP-N-acetylmuramoyl-L-alanyl-alpha-D-glutamyl-L-lysine  (cytosol)
   Genes: BBBR_RS08560 or BBBR_RS08560

49. UDP-N-acetylmuramoyl-L-alanyl-D-glutamyl-meso-2,6-diaminopimelate synthetase (UAAGDS), EC 6.3.2.13
   meso-2,6-Diaminoheptanedioate + ATP + UDP-N-acetylmuramoyl-L-alanyl-D-glutamate -> ADP + H+ + phosphate + UDP-N-acetylmuramoyl-L-alanyl-D-gamma-glutamyl-meso-2,6-diaminopimelate  (cytosol)
   Genes: BBBR_RS06290 or BBBR_RS06700

50. UDP-N-acetylmuramoyl-L-alanyl-D-glutamyl-meso-2,6-diaminopimeloyl-D-alanyl-D-alanine synthetase (UGMDDS), EC 6.3.2.15
   D-Alanyl-D-alanine + ATP + UDP-N-acetylmuramoyl-L-alanyl-D-gamma-glutamyl-meso-2,6-diaminopimelate -> ADP + H+ + phosphate + UDP-N-acetylmuramoyl-L-alanyl-D-glutamyl-meso-2,6-diaminopimeloyl-D-alanyl-D-alanine  (cytosol)

51. UDP-N-acetylmuramate:NADP+ oxidoreductase (UAPGRx)
   H+ + NADH + UDP-N-acetyl-3-O-(1-carboxyvinyl)-D-glucosamine -> NAD+ + UDP-N-acetylmuramate  (cytosol)
   Genes: BBBR_RS08205

52. Undecaprenyl diphosphate synthase (UDCPDPS), EC 2.5.1.31
   Farnesyl diphosphate + 8 Isopentenyl diphosphate -> 8 Diphosphate + Undecaprenyl diphosphate  (cytosol)

Genes: BBBR_RS07665, BBBR_RS08560, mraY, purB, 518634.7.819_5_4.peg, glnA, BBBR_RS00775, 518634.7.506_3.peg, BBBR_RS09245, BBBR_RS09230, BBBR_RS06290, BBBR_RS06700, BBBR_RS06675, murD, murC, BBBR_RS08520, BBBR_RS08205, BBBR_RS04825